Pathway: Metabolic pathways - Arthrobacter sp. Hiyo8 (part 7 of 7)
KEGG pathway arh01100
Organism: Arthrobacter sp. Hiyo8 (Prokaryotes > Bacteria > Actinomycetota > Arthrobacter)
Projected from a reference pathway through KEGG orthologs, so not all of it need apply to this organism.

Further reactions:
  1,2-Diacyl-sn-glycerol <=> 3-D-Glucosyl-1,2-diacylglycerol. UDP-glucose + 1,2-Diacyl-sn-glycerol <=> UDP + 3-D-Glucosyl-1,2-diacylglycerol (R02689, EC 2.4.1.315). Catalysed by processive 1,2-diacylglycerol beta-glucosyltransferase: AHiyo8_08980.
  3-D-Glucosyl-1,2-diacylglycerol <=> Diglucosyldiacylglycerol. 3-D-Glucosyl-1,2-diacylglycerol + UDP-glucose <=> Diglucosyldiacylglycerol + UDP (R04377, EC 2.4.1.315). Catalysed by processive 1,2-diacylglycerol beta-glucosyltransferase: AHiyo8_08980.
  N-Acetyl-D-glucosamine 6-phosphate <=> D-Glucosamine 6-phosphate. N-Acetyl-D-glucosamine 6-phosphate + H2O <=> D-Glucosamine 6-phosphate + Acetate (R02059, EC 3.5.1.25). Catalysed by N-acetylglucosamine-6-phosphate deacetylase: AHiyo8_27320.
  N-Acetyl-D-glucosamine 6-phosphate <=> N-Acetyl-D-mannosamine 6-phosphate (R02087, EC 5.1.3.9). Catalysed by N-acylglucosamine-6-phosphate 2-epimerase: AHiyo8_26920.
  N-Acetyl-D-glucosamine 6-phosphate <=> N-Acetylmuramic acid 6-phosphate. (R)-Lactate + N-Acetyl-D-glucosamine 6-phosphate <=> N-Acetylmuramic acid 6-phosphate + H2O (R08555, EC 4.2.1.126). Catalysed by N-acetylmuramic acid 6-phosphate etherase: AHiyo8_19010.
  Lactosylceramide <=> Globotriaosylceramide. H2O + Globotriaosylceramide <=> D-Galactose + Lactosylceramide (R05961, EC 3.2.1.22). Catalysed by alpha-galactosidase: AHiyo8_44300.
  Globotriaosylceramide <=> Globoside. H2O + Globoside <=> N-Acetyl-D-galactosamine + Globotriaosylceramide (R05963, EC 3.2.1.52). Catalysed by hexosaminidase: AHiyo8_35960.
  GM3 <=> GM2. GM2 + H2O <=> GM3 + N-Acetyl-D-galactosamine (R06004, EC 3.2.1.52). Catalysed by hexosaminidase: AHiyo8_35960.
  CDP-diacylglycerol <=> Phosphatidylglycerophosphate. CDP-diacylglycerol + sn-Glycerol 3-phosphate <=> CMP + Phosphatidylglycerophosphate (R01801, EC 2.7.8.5). Catalysed by CDP-diacylglycerol---glycerol-3-phosphate 3-phosphatidyltransferase: AHiyo8_13610.
  CDP-diacylglycerol + Phosphatidylglycerol <=> Cardiolipin. Phosphatidylglycerol + CDP-diacylglycerol <=> Cardiolipin + CMP (R02030, EC 2.7.8.41). Catalysed by cardiolipin synthase (CMP-forming): AHiyo8_14860.
  Cardiolipin <=> Phosphatidylglycerol. 2 Phosphatidylglycerol <=> Cardiolipin + Glycerol (R07390, EC 2.7.8.-). Catalysed by cardiolipin synthase A/B: AHiyo8_40100.
  D-Glucose 6-phosphate <=> D-Glucose. ATP + D-Glucose <=> ADP + D-Glucose 6-phosphate (R00299, EC 2.7.1.2). Catalysed by glucokinase: AHiyo8_12200, AHiyo8_15370, AHiyo8_26900.
  D-Glucose 6-phosphate <=> 1D-myo-Inositol 3-phosphate (R07324, EC 5.5.1.4). Catalysed by myo-inositol-1-phosphate synthase: AHiyo8_51650.
  D-Ornithine <=> D-Arginine. D-Arginine + H2O <=> D-Ornithine + Urea (R02458, EC 3.5.3.10). Catalysed by guanidinobutyrase / D-arginase: AHiyo8_21230.
  Lactosylceramide sulfate <=> Gangliotriaosylceramide-II3 sulfate. Gangliotriaosylceramide-II3 sulfate + H2O <=> Lactosylceramide sulfate + N-Acetyl-D-galactosamine (R12963, EC 3.2.1.52). Catalysed by hexosaminidase: AHiyo8_35960.
  Cys-Gly <=> Glycine + L-Cysteine. Cys-Gly + H2O <=> L-Cysteine + Glycine (R00899, EC 3.4.11.2). Catalysed by aminopeptidase N: AHiyo8_63420.
  R-S-Cysteinylglycine <=> S-Substituted L-cysteine. R-S-Cysteinylglycine + H2O <=> S-Substituted L-cysteine + Glycine (R04951, EC 3.4.11.2). Catalysed by aminopeptidase N: AHiyo8_63420.
  Glutathione disulfide <=> Glutathione. Hydrogen peroxide + 2 Glutathione <=> Glutathione disulfide + 2 H2O (R00274, EC 1.11.1.9). Catalysed by glutathione peroxidase: AHiyo8_29140.
  L-Fucose <=> L-Fucono-1,5-lactone. L-Fucose + NAD+ <=> L-Fucono-1,5-lactone + NADH + H+ (R08926, EC 1.1.1.122). Catalysed by D-threo-aldose 1-dehydrogenase: AHiyo8_02940, AHiyo8_38610.
  L-Fucono-1,5-lactone <=> L-Fuconate. L-Fucono-1,5-lactone + H2O <=> L-Fuconate (R10689, EC 3.1.1.120). Catalysed by L-fucono-1,5-lactonase: AHiyo8_38620.
  Nitroalkane <=> Nitrite. Ethylnitronate + Oxygen + Reduced FMN <=> Acetaldehyde + Nitrite + FMN + H2O (R00025, EC 1.13.12.16). Catalysed by nitronate monooxygenase: AHiyo8_10990.
  (R)-Malate <=> Pyruvate. (R)-Malate + NAD+ <=> Pyruvate + CO2 + NADH + H+ (R00215, EC 1.1.1.83). Catalysed by tartrate dehydrogenase/decarboxylase / D-malate dehydrogenase: AHiyo8_42200, AHiyo8_pI67960.
  4-Carboxy-4-hydroxy-2-oxoadipate <=> Oxaloacetate. 4-Carboxy-4-hydroxy-2-oxoadipate <=> Oxaloacetate + Pyruvate (R00350, EC 4.1.3.17). Catalysed by 4-hydroxy-4-methyl-2-oxoglutarate aldolase: AHiyo8_37460.
  4-Hydroxy-2-oxoglutarate <=> Glyoxylate. 4-Hydroxy-2-oxoglutarate <=> Pyruvate + Glyoxylate (R00470, EC 4.1.3.42). Catalysed by 2-dehydro-3-deoxyphosphogluconate aldolase / (4S)-4-hydroxy-2-oxoglutarate aldolase: AHiyo8_09530, AHiyo8_36070, AHiyo8_47390, AHiyo8_64130.
  ITP <=> IMP. ITP + H2O <=> IMP + Diphosphate (R00720, EC 3.6.1.66). Catalysed by XTP/dITP diphosphohydrolase: AHiyo8_57050.
  ITP <=> IDP. ATP + IDP <=> ADP + ITP (R00722, EC 2.7.4.6). Catalysed by nucleoside-diphosphate kinase: AHiyo8_60530.
  Ethanol <=> Acetaldehyde. Ethanol + NADP+ <=> Acetaldehyde + NADPH + H+ (R00746, EC 1.1.1.2). Catalysed by alcohol dehydrogenase (NADP+): AHiyo8_61900.
  Ethanol <=> Acetaldehyde. Ethanol + NAD+ <=> Acetaldehyde + NADH + H+ (R00754, EC 1.1.1.1). Catalysed by alcohol dehydrogenase, propanol-preferring: AHiyo8_05870, AHiyo8_48260.
  D-Sorbitol <=> D-Fructose. D-Sorbitol + NAD+ <=> D-Fructose + NADH + H+ (R00875, EC 1.1.1.14). Catalysed by L-iditol 2-dehydrogenase: AHiyo8_64190.
  Dolichyl phosphate D-mannose <=> GDP-mannose + Dolichyl phosphate. GDP-mannose + Dolichyl phosphate <=> GDP + Dolichyl phosphate D-mannose (R01009, EC 2.4.1.83). Catalysed by dolichol-phosphate mannosyltransferase: AHiyo8_64070.
  D-Ribose <=> D-Ribose 5-phosphate. ATP + D-Ribose <=> ADP + D-Ribose 5-phosphate (R01051, EC 2.7.1.15). Catalysed by ribokinase: AHiyo8_40220, AHiyo8_61100.
  ADP-ribose <=> D-Ribose 5-phosphate. ADP-ribose + H2O <=> AMP + D-Ribose 5-phosphate (R01054, EC 3.6.1.13, 3.6.1.-). Catalysed by ADP-ribose diphosphatase: AHiyo8_pI68930.
  O-Acetyl-L-homoserine <=> L-Homocysteine. O-Acetyl-L-homoserine + Hydrogen sulfide <=> L-Homocysteine + Acetate (R01287, EC 2.5.1.49). Catalysed by O-acetylhomoserine (thiol)-lyase: AHiyo8_15260.
  5-Methylcytosine <=> Thymine. 5-Methylcytosine + H2O <=> Thymine + Ammonia (R01411, EC 3.5.4.1). Catalysed by cytosine/creatinine deaminase: AHiyo8_20540.
  1,4-beta-D-Xylan <=> D-Xylose. D-Xylose + 1,4-beta-D-Xylan <=> 1,4-beta-D-Xylan + H2O (R01433, EC 3.2.1.37). Catalysed by xylan 1,4-beta-xylosidase: AHiyo8_30680.
  D-Xylose <=> D-Xylulose (R01432, EC 5.3.1.5). Catalysed by xylose isomerase: AHiyo8_36780.
  D-Xylose <=> Xylitol. Xylitol + Oxygen <=> D-Xylose + Hydrogen peroxide (R07152, EC 1.1.3.41). Catalysed by alditol oxidase: AHiyo8_36770.
  Deoxycytidine <=> dCMP. dCMP + H2O <=> Deoxycytidine + Orthophosphate (R01664, EC 3.1.3.5). Catalysed by 5'-nucleotidase: AHiyo8_29780.
  O-Acetyl-L-homoserine <=> L-Homoserine. Acetyl-CoA + L-Homoserine <=> CoA + O-Acetyl-L-homoserine (R01776, EC 2.3.1.31). Catalysed by homoserine O-acetyltransferase/O-succinyltransferase: AHiyo8_15190.
  Quinate <=> 3-Dehydroquinate. Quinate + NAD+ <=> 3-Dehydroquinate + NADH + H+ (R01872, EC 1.1.1.24). Catalysed by quinate/shikimate dehydrogenase (NAD+): AHiyo8_36170.
  O-Acetyl-L-homoserine <=> L-Homocysteine. O-Acetyl-L-homoserine + Thiosulfate + Thioredoxin + H+ <=> L-Homocysteine + Sulfite + Thioredoxin disulfide + Acetate (R02026). Catalysed by cystathionine gamma-synthase: AHiyo8_26120, AHiyo8_48850; O-acetylhomoserine (thiol)-lyase: AHiyo8_15260.
  Mannitol <=> D-Mannitol 1-phosphate. D-Mannitol 1-phosphate + H2O <=> Mannitol + Orthophosphate (R02167, EC 3.1.3.22). Catalysed by mannitol-1-/sugar-/sorbitol-6-phosphatase: AHiyo8_27360, AHiyo8_pI66240.
  D-Mannitol 1-phosphate <=> D-Fructose 6-phosphate. D-Mannitol 1-phosphate + NAD+ <=> D-Fructose 6-phosphate + NADH + H+ (R00758, EC 1.1.1.17). Catalysed by mannitol-1-phosphate 5-dehydrogenase: AHiyo8_38080.
  Nicotinamide-beta-riboside <=> Nicotinamide. Nicotinamide-beta-riboside + Orthophosphate <=> Nicotinamide + alpha-D-Ribose 1-phosphate (R02294, EC 2.4.2.1). Catalysed by purine-nucleoside phosphorylase: AHiyo8_16210, AHiyo8_16220.
  Nicotinamide-beta-riboside <=> Nicotinamide D-ribonucleotide. Nicotinamide D-ribonucleotide + H2O <=> Nicotinamide-beta-riboside + Orthophosphate (R02323, EC 3.1.3.5). Catalysed by 5'-nucleotidase: AHiyo8_29780.
  Nicotinamide D-ribonucleotide <=> NAD+. NAD+ + H2O <=> AMP + Nicotinamide D-ribonucleotide (R00103, EC 3.6.1.22). Catalysed by NAD+ diphosphatase: AHiyo8_54230.
  Nicotinamide D-ribonucleotide <=> Nicotinate D-ribonucleotide. Nicotinamide D-ribonucleotide + H2O <=> Nicotinate D-ribonucleotide + Ammonia (R02322, EC 3.5.1.42). Catalysed by nicotinamide-nucleotide amidase: AHiyo8_13600.
  L-Rhamnose <=> L-Rhamnulose (R02437, EC 5.3.1.14). Catalysed by L-rhamnose isomerase / sugar isomerase: AHiyo8_05440.
  Deoxycytidine <=> Deoxyuridine. Deoxycytidine + H2O <=> Deoxyuridine + Ammonia (R02485, EC 3.5.4.5). Catalysed by cytidine deaminase: AHiyo8_05130, AHiyo8_18140.
  Deoxyuridine <=> dUMP. ATP + Deoxyuridine <=> ADP + dUMP (R02099, EC 2.7.1.21). Catalysed by thymidine kinase: AHiyo8_10890.
  Deoxyuridine <=> dUMP. dUMP + H2O <=> Deoxyuridine + Orthophosphate (R02102, EC 3.1.3.5). Catalysed by 5'-nucleotidase: AHiyo8_29780.
  Deoxyuridine <=> Uracil. Deoxyuridine + Orthophosphate <=> Uracil + 2-Deoxy-D-ribose 1-phosphate (R02484, EC 2.4.2.4, 2.4.2.1). Catalysed by thymidine phosphorylase: AHiyo8_18130; purine-nucleoside phosphorylase: AHiyo8_16210, AHiyo8_16220.
  Mannitol <=> D-Mannitol 1-phosphate. Protein N(pi)-phospho-L-histidine + Mannitol <=> Protein histidine + D-Mannitol 1-phosphate (R02704, EC 2.7.1.197). Catalysed by mannitol PTS system EIICBA or EIICB component: AHiyo8_38060.
  2-Deoxy-D-ribose 5-phosphate <=> D-Glyceraldehyde 3-phosphate. 2-Deoxy-D-ribose 5-phosphate <=> D-Glyceraldehyde 3-phosphate + Acetaldehyde (R01066, EC 4.1.2.4). Catalysed by deoxyribose-phosphate aldolase: AHiyo8_16450.
  2-Deoxy-D-ribose 5-phosphate <=> Deoxyribose. 2-Deoxy-D-ribose 5-phosphate + ADP <=> Deoxyribose + ATP (R02750, EC 2.7.1.15). Catalysed by ribokinase: AHiyo8_40220, AHiyo8_61100.
  3-Oxoacyl-[acyl-carrier protein] <=> (3R)-3-Hydroxyacyl-[acyl-carrier protein]. (3R)-3-Hydroxyacyl-[acyl-carrier protein] + NADP+ <=> 3-Oxoacyl-[acyl-carrier protein] + NADPH + H+ (R02767, EC 1.1.1.100). Catalysed by 3-oxoacyl-[acyl-carrier protein] reductase: AHiyo8_05240, AHiyo8_63250.
  UDP-N-acetylmuramoyl-L-alanine <=> UDP-N-acetylmuramoyl-L-alanyl-D-glutamate. ATP + UDP-N-acetylmuramoyl-L-alanine + D-Glutamate <=> ADP + Orthophosphate + UDP-N-acetylmuramoyl-L-alanyl-D-glutamate (R02783, EC 6.3.2.9). Catalysed by UDP-N-acetylmuramoylalanine--D-glutamate ligase: AHiyo8_11890.
  UDP-N-acetylmuramoyl-L-alanyl-gamma-D-glutamyl-L-lysine <=> UDPMurNAc(oyl-L-Ala-D-gamma-Glu-L-Lys-D-Ala-D-Ala). ATP + UDP-N-acetylmuramoyl-L-alanyl-gamma-D-glutamyl-L-lysine + D-Alanyl-D-alanine <=> ADP + Orthophosphate + UDPMurNAc(oyl-L-Ala-D-gamma-Glu-L-Lys-D-Ala-D-Ala) (R04573, EC 6.3.2.10). Catalysed by UDP-N-acetylmuramoyl-tripeptide--D-alanyl-D-alanine ligase: AHiyo8_11920.
  UDPMurNAc(oyl-L-Ala-D-gamma-Glu-L-Lys-D-Ala-D-Ala) <=> MurAc(oyl-L-Ala-D-gamma-Glu-L-Lys-D-Ala-D-Ala)-diphospho-undecaprenol. UDPMurNAc(oyl-L-Ala-D-gamma-Glu-L-Lys-D-Ala-D-Ala) + di-trans,poly-cis-Undecaprenyl phosphate <=> UMP + MurAc(oyl-L-Ala-D-gamma-Glu-L-Lys-D-Ala-D-Ala)-diphospho-undecaprenol (R05629, EC 2.7.8.13). Catalysed by phospho-N-acetylmuramoyl-pentapeptide-transferase: AHiyo8_11910.
  MurAc(oyl-L-Ala-D-gamma-Glu-L-Lys-D-Ala-D-Ala)-diphospho-undecaprenol <=> Undecaprenyl-diphospho-N-acetylmuramoyl-(N-acetylglucosamine)-L-alanyl-gamma-D-glutamyl-L-lysyl-D-alanyl-D-alanine. MurAc(oyl-L-Ala-D-gamma-Glu-L-Lys-D-Ala-D-Ala)-diphospho-undecaprenol + UDP-N-acetyl-alpha-D-glucosamine <=> Undecaprenyl-diphospho-N-acetylmuramoyl-(N-acetylglucosamine)-L-alanyl-gamma-D-glutamyl-L-lysyl-D-alanyl-D-alanine + UDP (R05662, EC 2.4.1.227). Catalysed by UDP-N-acetylglucosamine--N-acetylmuramyl-(pentapeptide) pyrophosphoryl-undecaprenol N-acetylglucosamine transferase: AHiyo8_11860.
  XTP <=> Xanthosine 5'-phosphate. XTP + H2O <=> Xanthosine 5'-phosphate + Diphosphate (R02720, EC 3.6.1.66). Catalysed by XTP/dITP diphosphohydrolase: AHiyo8_57050.
  Pantetheine <=> Pantetheine 4'-phosphate. ATP + Pantetheine <=> ADP + Pantetheine 4'-phosphate (R02971, EC 2.7.1.33). Catalysed by type I pantothenate kinase: AHiyo8_51490.
  UDP-N-acetylmuramoyl-L-alanine <=> UDP-N-acetylmuramate. ATP + UDP-N-acetylmuramate + L-Alanine <=> ADP + Orthophosphate + UDP-N-acetylmuramoyl-L-alanine (R03193, EC 6.3.2.8). Catalysed by UDP-N-acetylmuramate--alanine ligase: AHiyo8_11840.
  O-Acetyl-L-homoserine <=> L-Cystathionine. O-Acetyl-L-homoserine + L-Cysteine <=> L-Cystathionine + Acetate (R03217, EC 2.5.1.48). Catalysed by cystathionine gamma-synthase: AHiyo8_26120, AHiyo8_48850.
  3-Hydroxyphenylacetate <=> 3,4-Dihydroxyphenylacetate. 3-Hydroxyphenylacetate + Oxygen + NADH + H+ <=> 3,4-Dihydroxyphenylacetate + NAD+ + H2O (R03299, EC 1.14.14.9). Catalysed by 4-hydroxyphenylacetate 3-monooxygenase: AHiyo8_57300.
  2-Carboxy-2,5-dihydro-5-oxofuran-2-acetate <=> 3-Carboxy-cis,cis-muconate (R03307, EC 5.5.1.2). Catalysed by 3-carboxy-cis,cis-muconate cycloisomerase: AHiyo8_36230.
  3-Carboxy-cis,cis-muconate <=> 3,4-Dihydroxybenzoate. 3,4-Dihydroxybenzoate + Oxygen <=> 3-Carboxy-cis,cis-muconate (R01631, EC 1.13.11.3). Catalysed by protocatechuate 3,4-dioxygenase, beta subunit: AHiyo8_36210.
  L-Hydroxylysine <=> 5-Phosphooxy-L-lysine. GTP + L-Hydroxylysine <=> GDP + 5-Phosphooxy-L-lysine (R03378, EC 2.7.1.81). Catalysed by hydroxylysine kinase: AHiyo8_pI68240.
  2-Carboxy-2,5-dihydro-5-oxofuran-2-acetate <=> 2-Oxo-2,3-dihydrofuran-5-acetate. 2-Carboxy-2,5-dihydro-5-oxofuran-2-acetate <=> 2-Oxo-2,3-dihydrofuran-5-acetate + CO2 (R03470, EC 4.1.1.44). Catalysed by 4-carboxymuconolactone decarboxylase: AHiyo8_10040, AHiyo8_36250, AHiyo8_37250.
  Carbamate <=> Carbamoyl phosphate. ATP + Carbamate <=> ADP + Carbamoyl phosphate (R01395, EC 6.3.5.5). Catalysed by carbamoyl-phosphate synthase large subunit: AHiyo8_65200, AHiyo8_65210; carbamoyl-phosphate synthase small subunit: AHiyo8_65190.
  D-Allose 6-phosphate <=> D-Allulose 6-phosphate (R09030, EC 5.3.1.6). Catalysed by ribose 5-phosphate isomerase B: AHiyo8_03450, AHiyo8_20750, AHiyo8_30950, AHiyo8_42840, AHiyo8_60330.
  L-Selenocysteine <=> L-Alanine + Hydrogen selenide. L-Selenocysteine + Reduced acceptor <=> Hydrogen selenide + L-Alanine + Acceptor (R03599, EC 4.4.1.16). Catalysed by cysteine desulfurase / selenocysteine lyase: AHiyo8_16650.
  2-Dehydro-3-deoxy-L-fuconate <=> L-Fuconate. L-Fuconate <=> 2-Dehydro-3-deoxy-L-fuconate + H2O (R03688, EC 4.2.1.68). Catalysed by L-fuconate dehydratase: AHiyo8_38540.
  Aminoacetone <=> Methylglyoxal. Aminoacetone + H2O + Oxygen <=> Methylglyoxal + Ammonia + Hydrogen peroxide (R02529, EC 1.4.3.21). Catalysed by primary-amine oxidase: AHiyo8_05480.
  Glutaminyl-tRNA <=> L-Glutamyl-tRNA(Gln). Glutaminyl-tRNA + L-Glutamate + Orthophosphate + ADP <=> L-Glutamyl-tRNA(Gln) + L-Glutamine + ATP + H2O (R03905, EC 6.3.5.7). Catalysed by aspartyl-tRNA(Asn)/glutamyl-tRNA(Gln) amidotransferase subunit A: AHiyo8_15690; aspartyl-tRNA(Asn)/glutamyl-tRNA(Gln) amidotransferase subunit B: AHiyo8_15680; aspartyl-tRNA(Asn)/glutamyl-tRNA(Gln) amidotransferase subunit C: AHiyo8_15710.
  3-Hydroxyisovaleryl-CoA <=> 3-Methylcrotonyl-CoA. 3-Hydroxyisovaleryl-CoA <=> 3-Methylcrotonyl-CoA + H2O (R04137, EC 4.2.1.17). Catalysed by enoyl-CoA hydratase: AHiyo8_29970.
  Globoside <=> alpha-D-Galactosyl-(1->4)-beta-D-galactosyl-(1->4)-beta-D-glucosyl-(1<->1)-ceramide. alpha-D-Galactosyl-(1->4)-beta-D-galactosyl-(1->4)-beta-D-glucosyl-(1<->1)-ceramide + N-Acetyl-D-galactosamine <=> Globoside + H2O (R04184, EC 3.2.1.52). Catalysed by hexosaminidase: AHiyo8_35960.
  alpha-D-Galactosyl-(1->4)-beta-D-galactosyl-(1->4)-beta-D-glucosyl-(1<->1)-ceramide <=> Lactosylceramide. alpha-D-Galactosyl-(1->4)-beta-D-galactosyl-(1->4)-beta-D-glucosyl-(1<->1)-ceramide + H2O <=> D-Galactose + Lactosylceramide (R03618, EC 3.2.1.22). Catalysed by alpha-galactosidase: AHiyo8_44300.
  (2S,3S)-3-Hydroxy-2-methylbutanoyl-CoA <=> 2-Methylbut-2-enoyl-CoA. (2S,3S)-3-Hydroxy-2-methylbutanoyl-CoA <=> 2-Methylbut-2-enoyl-CoA + H2O (R04204, EC 4.2.1.17). Catalysed by enoyl-CoA hydratase: AHiyo8_29970.
  O-1-Alk-1-enyl-2-acyl-sn-glycero-3-phosphoethanolamine <=> 1-Alkenyl-2-acylglycerol. O-1-Alk-1-enyl-2-acyl-sn-glycero-3-phosphoethanolamine + H2O <=> 1-Alkenyl-2-acylglycerol + Ethanolamine phosphate (R07381, EC 3.1.4.3). Catalysed by phospholipase C: AHiyo8_06230, AHiyo8_25040, AHiyo8_41190.
  N-Acetyl-D-galactosaminyl-(N-acetylneuraminyl)-D-galactosyl-D-glucosylceramide <=> GM3. N-Acetyl-D-galactosaminyl-(N-acetylneuraminyl)-D-galactosyl-D-glucosylceramide + H2O <=> GM3 + N-Acetyl-D-galactosamine (R04586, EC 3.2.1.52). Catalysed by hexosaminidase: AHiyo8_35960.
  GM3 <=> Lactosylceramide. Lactosylceramide + N-Acetylneuraminate <=> GM3 + H2O (R03491, EC 3.2.1.18). Catalysed by sialidase-1: AHiyo8_21250.
  Phenylpropanoate <=> cis-3-(Carboxy-ethyl)-3,5-cyclo-hexadiene-1,2-diol. Phenylpropanoate + Oxygen + NADH + H+ <=> cis-3-(Carboxy-ethyl)-3,5-cyclo-hexadiene-1,2-diol + NAD+ (R06782, EC 1.14.12.19). Catalysed by 3-phenylpropionate/trans-cinnamate dioxygenase ferredoxin reductase component: AHiyo8_16440, AHiyo8_pI68190, AHiyo8_pI68390; 3-phenylpropionate/trans-cinnamate dioxygenase ferredoxin component: AHiyo8_21690.
  L-Selenocysteine <=> L-Selenocystathionine. O-Phosphorylhomoserine + L-Selenocysteine <=> L-Selenocystathionine + Orthophosphate (R04944, EC 2.5.1.48). Catalysed by cystathionine gamma-synthase: AHiyo8_26120, AHiyo8_48850.
  Selenohomocysteine <=> L-Selenomethionine. Selenohomocysteine + 5-Methyltetrahydropteroyltri-L-glutamate <=> L-Selenomethionine + Tetrahydropteroyltri-L-glutamate (R09365, EC 2.1.1.14). Catalysed by 5-methyltetrahydropteroyltriglutamate--homocysteine methyltransferase: AHiyo8_61350, AHiyo8_61360.
  L-Selenomethionine <=> Methaneselenol. L-Selenomethionine + H2O <=> Methaneselenol + Ammonia + 2-Oxobutanoate (R04770, EC 4.4.1.11). Catalysed by methionine-gamma-lyase: AHiyo8_52650.
  L-Selenomethionine <=> Selenomethionyl-tRNA(Met). ATP + L-Selenomethionine + tRNA(Met) <=> AMP + Diphosphate + Selenomethionyl-tRNA(Met) (R04773, EC 6.1.1.10). Catalysed by methionyl-tRNA synthetase: AHiyo8_57850.
  L-Selenocysteine <=> L-Selenocystathionine. O-Succinyl-L-homoserine + L-Selenocysteine <=> L-Selenocystathionine + Succinate (R04946, EC 2.5.1.48). Catalysed by cystathionine gamma-synthase: AHiyo8_26120, AHiyo8_48850.
  GA2 <=> Lactosylceramide. GA2 + H2O <=> Lactosylceramide + N-Acetyl-D-galactosamine (R03492, EC 3.2.1.52). Catalysed by hexosaminidase: AHiyo8_35960.
  trans-3-Chloroallyl aldehyde <=> trans-3-Chloro-2-propene-1-ol. trans-3-Chloro-2-propene-1-ol + NAD+ <=> trans-3-Chloroallyl aldehyde + NADH + H+ (R05233, EC 1.1.1.1). Catalysed by alcohol dehydrogenase, propanol-preferring: AHiyo8_05870, AHiyo8_48260.
  cis-3-Chloroallyl aldehyde <=> cis-3-Chloro-2-propene-1-ol. cis-3-Chloro-2-propene-1-ol + NAD+ <=> cis-3-Chloroallyl aldehyde + NADH + H+ (R05234, EC 1.1.1.1). Catalysed by alcohol dehydrogenase, propanol-preferring: AHiyo8_05870, AHiyo8_48260.
  Chloroacetic acid <=> Glycolate. Chloroacetic acid + H2O <=> Glycolate + Hydrochloric acid (R05287, EC 3.8.1.2). Catalysed by 2-haloacid dehalogenase: AHiyo8_pI67800, AHiyo8_pI67920, AHiyo8_pI68230, AHiyo8_pI68270.
  cis-2-Chloro-4-carboxymethylenebut-2-en-1,4-olide <=> 2-Chloromaleylacetate. cis-2-Chloro-4-carboxymethylenebut-2-en-1,4-olide + H2O <=> 2-Chloromaleylacetate (R05511, EC 3.1.1.45). Catalysed by carboxymethylenebutenolidase: AHiyo8_45310.
  4-Chlorocatechol <=> 5-Chloro-2-hydroxymuconic semialdehyde. 4-Chlorocatechol + Oxygen <=> 5-Chloro-2-hydroxymuconic semialdehyde (R05406, EC 1.13.11.2). Catalysed by catechol 2,3-dioxygenase: AHiyo8_58600, AHiyo8_58610.
  L-Allothreonine <=> Glycine. L-Allothreonine <=> Glycine + Acetaldehyde (R06171, EC 4.1.2.48). Catalysed by threonine aldolase: AHiyo8_10600.
  (R,R)-Tartaric acid <=> 2-Hydroxy-3-oxosuccinate. (R,R)-Tartaric acid + NAD+ <=> 2-Hydroxy-3-oxosuccinate + NADH + H+ (R06180, EC 1.1.1.93). Catalysed by tartrate dehydrogenase/decarboxylase / D-malate dehydrogenase: AHiyo8_42200, AHiyo8_pI67960.
  (R)-Lipoate <=> Lipoyl-AMP. ATP + (R)-Lipoate <=> Diphosphate + Lipoyl-AMP (R07770, EC 6.3.1.20). Catalysed by lipoate---protein ligase: AHiyo8_63390.
  4-Fluorocatechol <=> 3-Fluoro-cis,cis-muconate. 4-Fluorocatechol + Oxygen <=> 3-Fluoro-cis,cis-muconate (R08115, EC 1.13.11.1). Catalysed by catechol 1,2-dioxygenase: AHiyo8_27940.
  4-Fluoromuconolactone <=> 2-Maleylacetate. 4-Fluoromuconolactone + H2O <=> 2-Maleylacetate + Hydrofluoric acid (R08121, EC 3.1.1.45). Catalysed by carboxymethylenebutenolidase: AHiyo8_45310.
  1D-chiro-Inositol <=> 1-Keto-D-chiro-inositol. 1D-chiro-Inositol + NAD+ <=> 1-Keto-D-chiro-inositol + NADH + H+ (R09951, EC 1.1.1.369). Catalysed by myo-inositol 2-dehydrogenase / D-chiro-inositol 1-dehydrogenase: AHiyo8_21930, AHiyo8_21960, AHiyo8_21990, AHiyo8_22130, AHiyo8_pI66400.
  Linamarin <=> Acetone cyanohydrin. Linamarin + H2O <=> Acetone cyanohydrin + beta-D-Glucose (R10040, EC 3.2.1.21). Catalysed by beta-glucosidase: AHiyo8_09020; beta-glucosidase: AHiyo8_30730, AHiyo8_50710.
  Propan-2-ol <=> Acetone. Propan-2-ol + NAD+ <=> Acetone + NADH + H+ (R10703, EC 1.1.1.-). Catalysed by alcohol dehydrogenase: AHiyo8_08200.
  (S)-2-Aminobutanoate <=> 2-Oxobutanoate. (S)-2-Aminobutanoate + 2-Oxoglutarate <=> 2-Oxobutanoate + L-Glutamate (R10991, EC 2.6.1.42). Catalysed by branched-chain amino acid aminotransferase: AHiyo8_24850, AHiyo8_57920.
  (R)-Lipoate <=> Enzyme N6-(lipoyl)lysine. ATP + (R)-Lipoate + [Lipoyl-carrier protein]-L-lysine <=> Protein N6-(lipoyl)lysine + AMP + Diphosphate (R11143, EC 6.3.1.20). Catalysed by lipoate---protein ligase: AHiyo8_63390.
  (R)-Lipoate <=> Lipoylprotein. ATP + (R)-Lipoate + Glycine cleavage system H <=> Lipoylprotein + AMP + Diphosphate (R12433, EC 6.3.1.20). Catalysed by lipoate---protein ligase: AHiyo8_63390.
  Dihydrolipoate <=> Dihydrolipoyl-AMP. ATP + Dihydrolipoate <=> Dihydrolipoyl-AMP + Diphosphate (R12434). Catalysed by lipoate---protein ligase: AHiyo8_63390.
  Daidzin <=> Daidzein. Daidzin + H2O <=> Daidzein + beta-D-Glucose (R13051, EC 3.2.1.21). Catalysed by beta-glucosidase: AHiyo8_09020; beta-glucosidase: AHiyo8_30730, AHiyo8_50710.
  Acyl-[acyl-carrier protein] + Malonyl-[acyl-carrier protein] <=> 3-Oxoacyl-[acyl-carrier protein] + CO2 + Acyl-carrier protein (R02768, EC 2.3.1.179). Catalysed by 3-oxoacyl-[acyl-carrier-protein] synthase II: AHiyo8_59620.

Other genes on the map:
  AHiyo8_56530: ATP synthase subunit a [K02108]
  AHiyo8_56550: ATP synthase subunit b [K02109]
  AHiyo8_56540: ATP synthase subunit c [K02110]
  AHiyo8_56570: ATP synthase subunit alpha [K02111; EC 7.1.2.2, 7.2.2.1]
  AHiyo8_56600: ATP synthase subunit beta [K02112; EC 7.1.2.2, 7.2.2.1]
  AHiyo8_56560: ATP synthase subunit delta [K02113]
  AHiyo8_56610: ATP synthase epsilon chain [K02114]
  AHiyo8_56580: ATP synthase gamma chain [K02115]
  AHiyo8_04680: probable cytochrome c oxidase subunit 1-alpha [K02274; EC 7.1.1.9]
  AHiyo8_04670: probable cytochrome c oxidase subunit 2 [K02275; EC 7.1.1.9]
  AHiyo8_04780: probable cytochrome c oxidase subunit 3 [K02276; EC 7.1.1.9]
  AHiyo8_27300: glucosamine-6-phosphate deaminase [K02564; EC 3.5.99.6]
  AHiyo8_39660: glucosamine-6-phosphate deaminase [K02564; EC 3.5.99.6]
  AHiyo8_56890: glucosamine-6-phosphate deaminase [K02564; EC 3.5.99.6]
  AHiyo8_11970: penicillin-binding protein PbpB [K03587; EC 3.4.16.4]
  AHiyo8_06700: monofunctional biosynthetic peptidoglycan transglycosylase [K03814; EC 2.4.99.28]
  AHiyo8_59150: monofunctional biosynthetic peptidoglycan transglycosylase [K03814; EC 2.4.99.28]
  AHiyo8_17990: probable NADH dehydrogenase [K03885; EC 1.6.5.9]
  AHiyo8_04770: probable menaquinol-cytochrome c reductase cytochrome c subunit [K03889; EC 7.1.1.8]
  AHiyo8_04760: ubiquinol-cytochrome c reductase iron-sulfur subunit [K03890; EC 7.1.1.8]
  AHiyo8_04750: ubiquinol-cytochrome c reductase cytochrome b subunit [K03891; EC 7.1.1.8]
  AHiyo8_34570: penicillin-binding protein A [K05364]
  AHiyo8_33620: D-alanyl-D-alanine carboxypeptidase DacC [K07259; EC 3.4.16.4, 3.4.21.-]
  AHiyo8_51460: putative carboxypeptidase YodJ [K07260; EC 3.4.17.14]
  AHiyo8_45130: protein involved in cytochrome complex assembly [K20257; EC 3.1.2.32]
  AHiyo8_25060: probable acid phosphatase [K21302; EC 3.1.3.64]
  AHiyo8_04700: probable cytochrome c oxidase polypeptide 4 [K27109; EC 7.1.1.9]

Modules complete in this genome:
  Valine/isoleucine biosynthesis, pyruvate => valine / 2-oxobutanoate => isoleucine (M00019)
  Serine biosynthesis, glycerate-3P => serine (M00020)
  Shikimate pathway, phosphoenolpyruvate + erythrose-4P => chorismate (M00022)
  GABA (gamma-Aminobutyrate) shunt (M00027)
  Riboflavin biosynthesis, plants and bacteria, GTP => riboflavin/FMN/FAD (M00125)
  Histidine biosynthesis, PRPP => histidine (M00026)
  Ornithine biosynthesis, glutamate => ornithine (M00028)
  De novo purine biosynthesis, PRPP + glutamine => IMP (M00048)
  Adenine ribonucleotide biosynthesis, IMP => ADP,ATP (M00049)
  Guanine ribonucleotide biosynthesis, IMP => GDP,GTP (M00050)
  Pyrimidine ribonucleotide biosynthesis, UMP => UDP/UTP,CDP/CTP (M00052)
  Deoxyribonucleotide biosynthesis, ADP/GDP/CDP/UDP => dATP/dGTP/dCTP/dUTP (M00053)
  beta-Oxidation, acyl-CoA synthesis (M00086)
  Glucuronate degradation, glucuronate => pyruvate + glyceraldehyde-3P (M00061)
  C1-unit interconversion, prokaryotes (M00140)
  Formaldehyde assimilation, ribulose monophosphate pathway (M00345)
  Succinate dehydrogenase, prokaryotes (M00149)
  Citrate cycle, first carbon oxidation, oxaloacetate => 2-oxoglutarate (M00010)
  PRPP biosynthesis, ribose-5P => PRPP (M00005)
  Pentose phosphate pathway, oxidative phase, glucose-6P => ribulose-5P (M00006)
  Proline biosynthesis, glutamate => proline (M00015)
  Lysine biosynthesis, succinyl-DAP pathway, aspartate => lysine (M00016)
  Threonine biosynthesis, aspartate => homoserine => threonine (M00018)
  Coenzyme A biosynthesis, pantothenate => CoA (M00120)
  Cytochrome bc1 complex respiratory unit (M00151)
  Cytochrome c oxidase, prokaryotes (M00155)
  UDP-Glc biosynthesis, Glc => UDP-Glc (M00549)
  Betaine biosynthesis, choline => betaine (M00555)
  Glycine cleavage system (M00621)
  Isoleucine biosynthesis, threonine => 2-oxobutanoate => isoleucine (M00570)
  F-type ATPase, prokaryotes and chloroplasts (M00157)
  Pyruvate oxidation, pyruvate => acetyl-CoA (M00307)
  Arginine biosynthesis, ornithine => arginine (M00844)
  Siroheme biosynthesis, glutamyl-tRNA => siroheme (M00846)
  Glycogen degradation, glycogen => glucose-6P (M00855)
  Lipoic acid biosynthesis, plants and bacteria, octanoyl-ACP => dihydrolipoyl-E2/H (M00881)
  Pyrimidine deoxyribonucleotide biosynthesis, UDP => dTTP (M00938)
  UDP-GlcNAc biosynthesis, prokaryotes, Fru-6P => UDP-GlcNAc (M00909)
  Pyridoxal phosphate biosynthesis, R5P + glyceraldehyde-3P + glutamine => pyridoxal-P (M00916)
  UDP-MurNAc biosynthesis, Fru-6P => UDP-MurNAc (M00995)
  UDP-Galf biosynthesis, UDP-Glc => UDP-Galf (M01004)
  Methylcitrate cycle (M00982)
  GDP-Man biosynthesis, Fru-6P => GDP-Man (M01000)

Related pathways:
  Glycolysis / Gluconeogenesis; Citrate cycle (TCA cycle); Pentose phosphate pathway; Pentose and glucuronate interconversions; Fructose and mannose metabolism; Galactose metabolism; Ascorbate and aldarate metabolism; Fatty acid biosynthesis; Fatty acid degradation; Ubiquinone and other terpenoid-quinone biosynthesis; Oxidative phosphorylation; Arginine biosynthesis; Purine metabolism; Pyrimidine metabolism; Alanine, aspartate and glutamate metabolism; Glycine, serine and threonine metabolism; Monobactam biosynthesis; Cysteine and methionine metabolism; Valine, leucine and isoleucine degradation; Valine, leucine and isoleucine biosynthesis; Lysine biosynthesis; Lysine degradation; Arginine and proline metabolism; Carbapenem biosynthesis; Histidine metabolism; Tyrosine metabolism; Phenylalanine metabolism; Chlorocyclohexane and chlorobenzene degradation; Benzoate degradation; Fluorobenzoate degradation; Tryptophan metabolism; Phenylalanine, tyrosine and tryptophan biosynthesis; Novobiocin biosynthesis; Phenazine biosynthesis; beta-Alanine metabolism; Taurine and hypotaurine metabolism; Selenocompound metabolism; Cyanoamino acid metabolism; D-Amino acid metabolism; Glutathione metabolism; Starch and sucrose metabolism; Other glycan degradation; Other types of O-glycan biosynthesis; Mannose type O-glycan biosynthesis; Amino sugar and nucleotide sugar metabolism; Streptomycin biosynthesis; Polyketide sugar unit biosynthesis; O-Antigen nucleotide sugar biosynthesis; O-Antigen repeat unit biosynthesis; Exopolysaccharide biosynthesis; Peptidoglycan biosynthesis; Teichoic acid biosynthesis; Glycerolipid metabolism; Inositol phosphate metabolism; Glycerophospholipid metabolism; alpha-Linolenic acid metabolism; Sphingolipid metabolism; Pyruvate metabolism; Xylene degradation; Toluene degradation; Chloroalkane and chloroalkene degradation; Naphthalene degradation; Aminobenzoate degradation; Glyoxylate and dicarboxylate metabolism; Nitrotoluene degradation; Propanoate metabolism; Styrene degradation; Butanoate metabolism; C5-Branched dibasic acid metabolism; One carbon pool by folate; Methane metabolism; Thiamine metabolism; Riboflavin metabolism; Vitamin B6 metabolism; Nicotinate and nicotinamide metabolism; Pantothenate and CoA biosynthesis; Biotin metabolism; Lipoic acid metabolism; Folate biosynthesis; Atrazine degradation; Porphyrin metabolism; Terpenoid backbone biosynthesis; Limonene degradation; Pinene, camphor and geraniol degradation; Nitrogen metabolism; Sulfur metabolism; Caprolactam degradation; Degradation of flavonoids; Biosynthesis of various antibiotics; Biosynthesis of various plant secondary metabolites; Biosynthesis of unsaturated fatty acids
